LF_bin_17_pep (JianfengLiu1/Biohydrogen_GEMs_iMeta): Stickland Reaction
Organism: an organism or community that the file does not name
3 reactions and 1 gene.
The model file names no subsystems; reactions are grouped by the subsystem or pathway that their identifiers have in BiGG, VMH, KEGG or MetaCyc, so a group may be only a fragment of its pathway.

reaction | equation | compartment | EC | gene rule | PMID
IPPT | ADP + Propanoyl phosphate ⇌ ATP + Isovalerate | cytosol | - | - | -
OIVD2E | (S)-3-Methyl-2-oxopentanoate + Coenzyme A + 4 H+ + Nicotinamide adenine dinucleotide → CO2 + 2-methylbutanoyl-CoA + Nicotinamide adenine dinucleotide - reduced | cytosol | - | - | -
VOR2bE | 3-Methyl-2-oxobutanoate + Coenzyme A + Oxidized ferredoxin → CO2 + Reduced ferredoxin + H+ + Isobutyryl-CoA | cytosol | - | LF_bin_17_GM001523 | -